One subsystem of iJN1463_naringenin_mod (SBGlab/introduccion_a_FLYCOP), a genome-scale metabolic model of Pseudomonas putida KT2440: 13 reactions and 21 genes.
The model file names no subsystems; reactions are grouped by the subsystem or pathway that their identifiers have in BiGG, VMH, KEGG or MetaCyc, so a group may be only a fragment of its pathway.

1. Cytochrome c peroxidase
   2 Ferrocytochrome c [cytosol] + Hydrogen peroxide [periplasm] => 2 Ferricytochrome c [cytosol] + 2 H2O [periplasm]
   Genes: PP_2943

2. Glycine transport via ABC system
   ATP [cytosol] + Glycine [periplasm] + H2O [cytosol] => ADP [cytosol] + Glycine [cytosol] + H+ [cytosol] + Phosphate [cytosol]
   Genes: PP_1297 and PP_1299 and PP_1300 and PP_1298

3. Taurine transport via ABC system, EC 3.6.3.36
   ATP [cytosol] + H2O [cytosol] + Taurine [extracellular space] => ADP [cytosol] + H+ [cytosol] + Phosphate [cytosol] + Taurine [cytosol]
   Genes: PP_0209 or PP_0232

4. Phosphate transport via ABC system, EC 3.6.3.27
   ATP [cytosol] + H2O [cytosol] + Phosphate [extracellular space] => ADP [cytosol] + H+ [cytosol] + 2 Phosphate [cytosol]
   Genes: PP_2659 or PP_5326

5. Putrescine transport via ABC system, EC 3.6.3.31
   ATP [cytosol] + H2O [cytosol] + Putrescine [extracellular space] => ADP [cytosol] + H+ [cytosol] + Phosphate [cytosol] + Putrescine [cytosol]
   Genes: PP_0411 or PP_1484 or PP_1722 or PP_3817 or PP_5179

6. Heme transport via ABC system, EC 3.6.3.41
   ATP [cytosol] + H2O [cytosol] + Protoheme [extracellular space] => ADP [cytosol] + H+ [cytosol] + Phosphate [cytosol] + Protoheme [cytosol]
   Genes: PP_4327

7. Molybdate transport via ABC system, EC 3.6.3.29
   ATP [cytosol] + H2O [cytosol] + Molybdate [extracellular space] => ADP [cytosol] + H+ [cytosol] + Molybdate [cytosol] + Phosphate [cytosol]
   Genes: PP_3830

8. Sulfate transport via ABC system, EC 3.6.3.25
   ATP [cytosol] + H2O [cytosol] + Sulfate [extracellular space] => ADP [cytosol] + H+ [cytosol] + Phosphate [cytosol] + Sulfate [cytosol]
   Genes: PP_5168 or PP_5137

9. DsbA protein reoxidation reaction (aerobic)
   Periplasmic protein disulfide isomerase I (reduced) [periplasm] + Ubiquinone-8 [cytosol] => Periplasmic protein disulfide isomerase I (oxidized) [periplasm] + Ubiquinol-8 [cytosol]
   Genes: (PP_0127 and PP_0190) or (PP_0127 and PP_0809)

10. Malonate proton symport transport
   H+ [periplasm] + Malonate [periplasm] <=> H+ [cytosol] + Malonate [cytosol]

11. Malonate transport via diffusion extracellular to periplasm
   Malonate [periplasm] <=> Malonate [extracellular space]

12. naringenin transport via diffusion periplasm
   Naringenin [cytosol] <=> Naringenin [periplasm]

13. naringenin transport via diffusion periplasm
   Naringenin [periplasm] <=> Naringenin [extracellular space]

Subsystem: Transport